Pathway: Nucleotide metabolism - Bilophila wadsworthia
KEGG pathway bws01232
Organism: Bilophila wadsworthia (Prokaryotes > Bacteria > Thermodesulfobacteriota > Bilophila)
Derived from the reference map by orthology, which does not show that the pathway is active here.
Only part of this genome's gene assignments is listed here.
Class: Pathway map

[Reactions]
  dTMP => dTDP. ATP + dTMP <=> ADP + dTDP (R02094, EC 2.7.4.9). Catalysed by dTMP kinase: WCP94_001875.
  Hypoxanthine => Xanthine. Hypoxanthine + NAD+ + H2O <=> Xanthine + NADH + H+ (R01768, EC 1.17.1.4). Catalysed by xanthine dehydrogenase FAD-binding subunit: WCP94_000920; xanthine dehydrogenase iron-sulfur-binding subunit: WCP94_000921.
  dUMP => dUDP. ATP + dUMP <=> ADP + dUDP (R02098, EC 2.7.4.9). Catalysed by dTMP kinase: WCP94_001875.
  dTTP => dTMP. dTTP + H2O <=> dTMP + Diphosphate (R11323, EC 3.6.1.9). Catalysed by nucleoside triphosphate diphosphatase: WCP94_001419.
  ATP => AMP. ATP + H2O <=> AMP + Diphosphate (R00087, EC 3.6.1.9). Catalysed by nucleoside triphosphate diphosphatase: WCP94_001419.
  GTP => GMP. GTP + H2O <=> GMP + Diphosphate (R00426, EC 3.6.1.9). Catalysed by nucleoside triphosphate diphosphatase: WCP94_001419.
  UTP => UMP. UTP + H2O <=> UMP + Diphosphate (R00662, EC 3.6.1.9). Catalysed by nucleoside triphosphate diphosphatase: WCP94_001419.
  CTP => CMP. CTP + H2O <=> CMP + Diphosphate (R00515, EC 3.6.1.9). Catalysed by nucleoside triphosphate diphosphatase: WCP94_001419.
